Pathway: Phenylalanine metabolism - Campylobacter lari RM16701
KEGG pathway clr00360
Organism: Campylobacter lari RM16701 (Prokaryotes > Bacteria > Campylobacterota > Campylobacter)
Derived from the reference map by orthology, which does not show that the pathway is active here.
Class: Metabolism > Amino acid metabolism

Reactions
Phenylpyruvate <=> L-Phenylalanine. L-Phenylalanine + 2-Oxoglutarate <=> Phenylpyruvate + L-Glutamate (R00694, EC 2.6.1.1, 2.6.1.9). Catalysed by aspartate aminotransferase: aspB (UPTC16701_0583); histidinol-phosphate aminotransferase: hisC (UPTC16701_1326).
D-Phenylalanine <=> Phenylpyruvate. D-Phenylalanine + 2-Oxoglutarate <=> Phenylpyruvate + D-Glutamate (R01582, EC 2.6.1.21). Catalysed by D-alanine transaminase: UPTC16701_1150.
